Cardiolipin Biosynthesis CL(10:0/16:1(9Z)/18:0/18:0) (PW005509)

Organism: Saccharomyces cerevisiae S288C
Source: YMDB

Reactions of these enzymes among the pathway's metabolites
1. PA(10:0/16:1(9Z)) + Hydrogen Ion + Cytidine triphosphate => Pyrophosphate + CDP-DG(10:0/16:1(9Z)); enzyme: Phosphatidate cytidylyltransferase (CDS1), Phosphatidate cytidylyltransferase, mitochondrial (TAM41)
2. CDP-DG(10:0/16:1(9Z)) + Glycerol 3-phosphate => PGP(16:0/16:0) + Hydrogen Ion + Cytidine monophosphate; enzyme: CDP-diacylglycerol--glycerol-3-phosphate 3-phosphatidyltransferase (PGS1)
3. PGP(16:0/16:0) + water => phosphate + PG(16:0/16:0); enzyme: Phosphatidylglycerophosphatase GEP4, mitochondrial (GEP4)
4. PG(16:0/16:0) + CDP-DG(18:0/18:0) => Cytidine monophosphate + Hydrogen Ion + CL(10:0/16:1(9Z)/18:0/18:0); enzyme: Cardiolipin synthase (CRD1)
5. CL(10:0/16:1(9Z)/18:0/18:0) => 1-MLCL(0:0/10:0/16:1(9Z)/18:0); enzyme: Cld1p (N1P9W4)
6. 2-MLCL(10:0/16:1(9Z)/18:0/0:0) => CL(10:0/16:1(9Z)/18:0/18:0); enzyme: Taz1p (N1NWI7)

Proteins
Probable 1-acyl-sn-glycerol-3-phosphate acyltransferase (SLC1, YDL052C, P33333); Glycerol-3-phosphate O-acyltransferase 1 (GPT1, YBL011W, P32784); Glycerol-3-phosphate O-acyltransferase 2 (GPT2, YKR067W, P36148); Lysophospholipid acyltransferase (ALE1, YOR175C, Q08548); CDP-diacylglycerol--glycerol-3-phosphate 3-phosphatidyltransferase (PGS1, YCL004W, P25578); Phosphatidate cytidylyltransferase (CDS1, YBR029C, P38221); Cardiolipin synthase (CRD1, YDL142C, Q07560); Lipase 5 (TGL5, YOR081C, Q12043); Lipase 4 (TGL4, YKR089C, P36165); Phosphatidylglycerophosphatase GEP4, mitochondrial (GEP4, YHR100C, P38812); Taz1p (N1NWI7); Cld1p (N1P9W4); Mitochondrial distribution and morphology protein 35 (MDM35, YKL053C-A, O60200); Mitochondrial distribution and morphology protein 10 (MDM10, YAL010C, P18409); Maintenance of mitochondrial morphology protein 1 (MMM1, YLL006W, P41800); Mitochondrial distribution and morphology protein 34 (MDM34, YGL219C, P53083); Phosphatidate cytidylyltransferase, mitochondrial (TAM41, YGR046W, P53230); Protein UPS1, mitochondrial (UPS1, YLR193C, Q05776); Lysophosphatidic acid:oleoyl-CoA acyltransferase 1 (LOA1, YPR139C, Q06508); Mitochondrial distribution and morphology protein 12 (MDM12, YOL009C, Q92328)

Metabolites
Coenzyme A; Glycerol 3-phosphate; Pyrophosphate; LPA(16:0/0:0); Cytidine triphosphate; Palmityl-CoA; Dihydroxyacetone phosphate; Cytidine monophosphate; NADPH; NADP; hexadec-2-enoyl-CoA; palmitoyl-CoA; hydron; water; phosphate; PA(16:0/16:1(9Z)); CL(10:0/16:1(9Z)/18:0/18:0); 1-MLCL(0:0/10:0/16:1(9Z)/18:0); 2-MLCL(10:0/16:1(9Z)/18:0/0:0); CDP-DG(10:0/16:1(9Z)); CDP-DG(18:0/18:0); PA(10:0/16:1(9Z)); PGP(16:0/16:0); PG(16:0/16:0); Glycerone phosphate